# Nitrotoluene degradation - Enterobacter sp. HK169
KEGG pathway enhk00633
Organism: Enterobacter sp. HK169 (Prokaryotes > Bacteria > Enterobacteria > Enterobacter)
Projected from a reference pathway through KEGG orthologs, so not all of it need apply to this organism.
Only part of this genome's gene assignments is listed here.
Class: Metabolism > Xenobiotics biodegradation and metabolism

Reactions:
- Trinitrotoluene => 4-Hydroxylamino-2,6-dinitrotoluene. Trinitrotoluene + 2 NADPH + 2 H+ <=> 4-Hydroxylamino-2,6-dinitrotoluene + 2 NADP+ + H2O (R08014, EC 1.-.-.-). Catalysed by nitroreductase / dihydropteridine reductase: nfnB (EnteroDNA1_03852).
- Trinitrotoluene => 4-Hydroxylamino-2,6-dinitrotoluene. Trinitrotoluene + 2 NADH + 2 H+ <=> 4-Hydroxylamino-2,6-dinitrotoluene + 2 NAD+ + H2O (R08017, EC 1.-.-.-). Catalysed by nitroreductase / dihydropteridine reductase: nfnB.
- Trinitrotoluene => 2-Hydroxylamino-4,6-dinitrotoluene. Trinitrotoluene + 2 NADH + 2 H+ <=> 2-Hydroxylamino-4,6-dinitrotoluene + 2 NAD+ + H2O (R08042, EC 1.-.-.-). Catalysed by nitroreductase / dihydropteridine reductase: nfnB.
